Pyrimidine metabolism in Methyloceanibacter caenitepidi
Subsystem of KBase model GCF_000828475.1, a genome-scale metabolic model of Methyloceanibacter caenitepidi. It holds 32 reactions and 24 genes.
The model file names no subsystems; reactions are grouped by the subsystem or pathway that their identifiers have in BiGG, VMH, KEGG or MetaCyc, so a group may be only a fragment of its pathway.

reaction | equation | compartment | EC | gene rule | PMID
rxn00364_c0: ATP:CMP phosphotransferase | ATP + CMP + H+ <-> ADP + CDP | cytosol | 2.7.4.14, 2.7.4.25 | GL4_RS02680 | -
rxn00409_c0: ATP:CDP phosphotransferase | ATP + CDP <-> ADP + CTP | cytosol | 2.7.4.6 | GL4_RS11735 | -
rxn00410_c0: UTP:ammonia ligase(ADP-forming) | ATP + NH3 + UTP <-> ADP + Phosphate + CTP + 2 H+ | cytosol | 6.3.4.2 | GL4_RS10275 | -
rxn00407_c0: CTP aminohydrolase | H2O + CTP + H+ -> NH3 + UTP | cytosol | 3.5.4.13 | GL4_RS04080 | -
rxn00412_c0: UTP:L-glutamine amido-ligase (ADP-forming) | H2O + ATP + L-Glutamine + UTP -> ADP + Phosphate + L-Glutamate + CTP + 2 H+ | cytosol | 6.3.4.2 | GL4_RS10275 | -
rxn05235_c0: 2'-Deoxyuridine 5'-triphosphate:oxydized-thioredoxin 2'-oxidoreductase | CTP + trdrd -> H2O + dCTP + trdox | cytosol | 1.17.4.2 | - | -
rxn01673_c0: ATP:dCDP phosphotransferase | ATP + dCDP <-> ADP + dCTP | cytosol | 2.7.4.6 | GL4_RS11735 | -
rxn01672_c0: dCTP aminohydrolase | H2O + H+ + dCTP -> NH3 + dUTP | cytosol | 3.5.4.13 | GL4_RS04080 | -
rxn01678_c0: ATP:dUDP phosphotransferase | ATP + dUDP <-> ADP + dUTP | cytosol | 2.7.4.6 | GL4_RS11735 | -
rxn01519_c0: dUTP nucleotidohydrolase | H2O + dUTP -> PPi + 2 H+ + dUMP | cytosol | 3.6.1.19, 3.6.1.23 | GL4_RS03350 | -
rxn01521_c0: 2'-Deoxyuridine 5'-monophosphate phosphohydrolase | H2O + dUMP -> Phosphate + Deoxyuridine | cytosol | 3.1.3.5 | GL4_RS08860 | -
rxn01520_c0: 5,10-Methylenetetrahydrofolate:dUMP C-methyltransferase | 5-10-Methylenetetrahydrofolate + dUMP -> dTMP + Dihydrofolate | cytosol | 2.1.1.45 | GL4_RS07730 | -
rxn01513_c0: ATP:dTMP phosphotransferase | ATP + H+ + dTMP <-> ADP + dTDP | cytosol | 2.7.4.12, 2.7.4.13, 2.7.4.9 | GL4_RS10590 | -
rxn01512_c0: ATP:dTDP phosphotransferase | ATP + dTDP <-> ADP + TTP | cytosol | 2.7.4.6 | GL4_RS11735 | -
rxn05289_c0: NADPH:oxidized-thioredoxin oxidoreductase | NADPH + H+ + trdox <-> NADP + trdrd | cytosol | 1.6.4.5, 1.8.1.9 | GL4_RS08060 and GL4_RS12645 | -
rxn00368_c0: UTP:cytidine 5'-phosphotransferase | UTP + Cytidine <-> UDP + CMP + H+ | cytosol | 2.7.1.48 | GL4_RS07950 | -
rxn00117_c0: ATP:UDP phosphotransferase | ATP + UDP <-> ADP + UTP | cytosol | 2.7.4.6 | GL4_RS11735 | -
rxn01219_c0: ATP:dCMP phosphotransferase | ATP + H+ + dCMP <-> ADP + dCDP | cytosol | 2.7.4.14, 2.7.4.25 | GL4_RS02680 | -
rxn01362_c0: Orotidine-5'-phosphate:diphosphate phospho-alpha-D-ribosyl-transferase | PRPP + Orotate -> PPi + H+ + Orotidylic acid | cytosol | 2.4.2.10 | GL4_RS01625 | -
rxn00710_c0: orotidine-5'-phosphate carboxy-lyase (UMP-forming) | H+ + Orotidylic acid -> CO2 + UMP | cytosol | 4.1.1.23 | GL4_RS02175 | -
rxn00713_c0: GTP:uridine 5'-phosphotransferase | GTP + Uridine <-> GDP + H+ + UMP | cytosol | 2.7.1.48 | GL4_RS07950 | -
rxn00709_c0: ATP:uridine 5'-phosphotransferase | ATP + Uridine <-> ADP + H+ + UMP | cytosol | 2.7.1.48 | GL4_RS07950 | -
rxn00715_c0: ITP:uridine 5'-phosphotransferase | ITP + Uridine <-> H+ + IDP + UMP | cytosol | 2.7.1.48 | GL4_RS07950 | -
rxn00707_c0: ITP:cytidine 5'-phosphotransferase | ITP + Cytidine <-> CMP + H+ + IDP | cytosol | 2.7.1.48 | GL4_RS02680 | -
rxn00119_c0: ATP:UMP phosphotransferase | ATP + H+ + UMP -> ADP + UDP | cytosol | 2.7.4.14, 2.7.4.22, 2.7.4.4 | - | -
rxn01465_c0: (S)-Dihydroorotate amidohydrolase | H2O + S-Dihydroorotate <-> H+ + N-Carbamoyl-L-aspartate | cytosol | 3.5.2.3 | GL4_RS05125 and GL4_RS10735 | -
rxn00369_c0: GTP:cytidine 5'-phosphotransferase | GTP + Cytidine <-> GDP + CMP + H+ | cytosol | 2.7.1.-, 2.7.1.48 | GL4_RS07950 | -
rxn00776_c0: uracil hydro-lyase (adding D-ribose 5-phosphate;pseudouridine-5'-phosphate-forming) | Uracil + ribose-5-phosphate -> H2O + Pseudouridine 5'-phosphate | cytosol | 3.2.-.-, 4.2.1.70 | (GL4_RS03745 and GL4_RS03410) or (GL4_RS04645 and GL4_RS11025 and GL4_RS14235) | -
rxn00714_c0: P1,P4-bis(5'-uridyl)-tetraphosphate uridylohydrolase | H2O + UppppU -> UTP + H+ + UMP | cytosol | 3.6.1.17 | GL4_RS10810 | -
rxn00414_c0: hydrogen-carbonate:L-glutamine amido-ligase (ADP-forming, carbamate-phosphorylating) | H2O + 2 ATP + L-Glutamine + H2CO3 -> 2 ADP + Phosphate + L-Glutamate + 2 H+ + Carbamoylphosphate | cytosol | 6.3.5.5 | GL4_RS06680 and GL4_RS06675 | -
rxn01018_c0: Carbamoyl-phosphate:L-aspartate carbamoyltransferase | L-Aspartate + Carbamoylphosphate -> Phosphate + H+ + N-Carbamoyl-L-aspartate | cytosol | 2.1.3.2 | GL4_RS10730 | -
rxn00365_c0: ATP:cytidine 5'-phosphotransferase | ATP + Cytidine <-> ADP + CMP + H+ | cytosol | 2.7.1.-, 2.7.1.213, 2.7.1.48 | GL4_RS07950 | -

Genes: GL4_RS02680, GL4_RS11735, GL4_RS02175, GL4_RS01625, GL4_RS05125, GL4_RS10735, GL4_RS07950, GL4_RS03745, GL4_RS03410, GL4_RS04645, GL4_RS11025, GL4_RS14235, GL4_RS10275, GL4_RS10730, GL4_RS10810, GL4_RS04080, GL4_RS06680, GL4_RS06675, GL4_RS08860, GL4_RS03350, GL4_RS10590, GL4_RS08060, GL4_RS12645, GL4_RS07730